Anaplerotic Reactions in an organism or community that the file does not name
Subsystem of SRR9222422.asm1 (Gibbons-Lab/2021_microbiome_course_data), a genome-scale metabolic model of an organism or community that the file does not name. It holds 4 reactions and 4 genes.
The model file names no subsystems; reactions are grouped by the subsystem or pathway that their identifiers have in BiGG, VMH, KEGG or MetaCyc, so a group may be only a fragment of its pathway.

1. Malic enzyme (NAD) (ME1), EC 1.1.1.38, 1.1.1.39
   L-Malate + NAD+ => CO2 + NADH + Pyruvate  (cytosol)
   Genes: k79_31_46

2. Malic enzyme (NADP) (ME2), EC 1.1.1.40
   L-Malate + NADP+ => CO2 + NADPH + Pyruvate  (cytosol)
   Genes: k79_31_46

3. Inorganic diphosphatase (PPA), EC 3.6.1.1
   H2O + Diphosphate => H+ + 2 Phosphate  (cytosol)
   Genes: k79_119_43 or k79_81_41 or k79_95_48

4. Inorganic triphosphatase (PPA2), EC 3.6.1.25
   H2O + Inorganic triphosphate => H+ + Phosphate + Diphosphate  (cytosol)
   Genes: k79_119_43 or k79_95_48

Genes: k79_31_46, k79_119_43, k79_81_41, k79_95_48